myb71 (jotech/gapseq): glycerol degradation I
Organism: an organism or community that the file does not name
8 reactions and 4 genes.

1. ATP:glycerol 3-phosphotransferase (rxn00615_c0), EC 2.7.1.30
   ATP + Glycerol -> H+ + ADP + Glycerol-3-phosphate  (cytosol)
   Genes: MYb71_1_2338 or MYb71_2_659

2. glycerol-3-phosphate dehydrogenase (menaquinone 7) (rxn05739_c0), EC 1.1.5.3
   Glycerol-3-phosphate + Menaquinone 7 -> Glycerone-phosphate + mql7  (cytosol)
   Genes: MYb71_2_1660 or MYb71_2_1824

3. sn-glycerol 3-phosphate:ubiquinone-8 oxidoreductase (rxn08556_c0), EC 1.1.5.3
   Glycerol-3-phosphate + Ubiquinone-8 -> Glycerone-phosphate + Ubiquinol-8  (cytosol)
   Genes: MYb71_2_1660 or MYb71_2_1824

4. glycerol-3-phosphate dehydrogenase (menaquinone-8) (rxn08557_c0), EC 1.1.5.3
   Glycerol-3-phosphate + Menaquinone 8 -> Glycerone-phosphate + Menaquinol 8  (cytosol)
   Genes: MYb71_2_1660 or MYb71_2_1824

5. anaerobic glycerol-3-phosphate dehydrogenase (rxn08558_c0), EC 1.1.5.3
   Glycerol-3-phosphate + 2-Demethylmenaquinone 8 -> Glycerone-phosphate + 2-Demethylmenaquinol 8  (cytosol)
   Genes: MYb71_2_1660 or MYb71_2_1824

6. glycerol-3-phosphate dehydrogenase (methylmenaquinone 7) (rxn13709_c0), EC 1.1.5.3
   Glycerol-3-phosphate + methylmenaquinone 7 -> Glycerone-phosphate + methymenaquinol 7  (cytosol)
   Genes: MYb71_2_1660 or MYb71_2_1824

7. sn-glycerol 3-phosphate:ubiquinone oxidoreductase (rxn14017_c0), EC 1.1.5.3
   Glycerol-3-phosphate + Q -> Glycerone-phosphate + QH2  (cytosol)
   Genes: MYb71_2_1660 or MYb71_2_1824

8. sn-glycerol 3-phosphate:quinone oxidoreductase (rxn14229_c0), EC 1.1.5.3
   Glycerol-3-phosphate + Chinone -> Glycerone-phosphate + Quinol  (cytosol)
   Genes: MYb71_2_1660 or MYb71_2_1824

Genes: MYb71_1_2338, MYb71_2_659, MYb71_2_1660, MYb71_2_1824